Transport, mitochondrion to mitochondrial membrane in Yarrowia lipolytica CLIB122
Subsystem of blankName (JBiaggi/GECKO), a genome-scale metabolic model of Yarrowia lipolytica CLIB122. It holds 12 reactions.

1. CMP transport, mitochondrion-mitochondrial membrane
   CMP [mitochondrion] → CMP [mitochondrial membrane]

2. CMP transport, mitochondrion-mitochondrial membrane (reversible)
   CMP [mitochondrial membrane] → CMP [mitochondrion]

3. phosphate transport, mitochondrion-mitochondrial membrane
   phosphate [mitochondrion] → phosphate [mitochondrial membrane]

4. phosphate transport, mitochondrion-mitochondrial membrane (reversible)
   phosphate [mitochondrial membrane] → phosphate [mitochondrion]

5. diphosphate transport, mitochondrion-mitochondrial membrane
   diphosphate [mitochondrion] → diphosphate [mitochondrial membrane]

6. diphosphate transport, mitochondrion-mitochondrial membrane (reversible)
   diphosphate [mitochondrial membrane] → diphosphate [mitochondrion]

7. H+ transport, mitochondrion-mitochondrial membrane
   H+_p+1 [mitochondrion] → H+_p+1 [mitochondrial membrane]

8. H+ transport, mitochondrion-mitochondrial membrane (reversible)
   H+_p+1 [mitochondrial membrane] → H+_p+1 [mitochondrion]

9. glycerol 3-phosphate transport, mitochondrion-mitochondrial membrane
   glycerol 3-phosphate [mitochondrion] → glycerol 3-phosphate [mitochondrial membrane]

10. glycerol 3-phosphate transport, mitochondrion-mitochondrial membrane (reversible)
   glycerol 3-phosphate [mitochondrial membrane] → glycerol 3-phosphate [mitochondrion]

11. CTP transport, mitochondrion-mitochondrial membrane
   CTP [mitochondrion] → CTP [mitochondrial membrane]

12. CTP transport, mitochondrion-mitochondrial membrane (reversible)
   CTP [mitochondrial membrane] → CTP [mitochondrion]